One subsystem of ecModel (SysBioChalmers/EnzymeConstrained_humanModels), a genome-scale metabolic model of Homo sapiens: 1410 reactions and 13 genes (part 4 of 5).

reaction | equation | compartment | EC | gene rule | PMID
Exchange of Gm1-Pool (reversible) | GM1 [boundary] → GM1 [extracellular] | several | - | - | -
Exchange of 5-O-Phosphonato-Alpha-D-Ribofuranosyl Diphosphate | PRPP [extracellular] → PRPP [boundary] | several | - | - | -
Exchange of 5-O-Phosphonato-Alpha-D-Ribofuranosyl Diphosphate (reversible) | PRPP [boundary] → PRPP [extracellular] | several | - | - | -
Exchange of [ (2R, 3S, 4R, 5R)-5- (2, 4-Dioxo-1, 2, 3, 4-Tetrahydropyrimidin-1-Yl)-3, 4-Dihydroxyoxolan-2-Yl]Methyl {[ (3R, 4S, 5S, 6R)-3, 4, 5-Trihydroxy-6- (Hydroxymethyl)Oxan-2-Yl Phosphonato]Oxy}Phosphonate | UDP-glucose [extracellular] → UDP-glucose [boundary] | several | - | - | -
Exchange of [ (2R, 3S, 4R, 5R)-5- (2, 4-Dioxo-1, 2, 3, 4-Tetrahydropyrimidin-1-Yl)-3, 4-Dihydroxyoxolan-2-Yl]Methyl {[ (3R, 4S, 5S, 6R)-3, 4, 5-Trihydroxy-6- (Hydroxymethyl)Oxan-2-Yl Phosphonato]Oxy}Phosphonate (reversible) | UDP-glucose [boundary] → UDP-glucose [extracellular] | several | - | - | -
Exchange of CDP | CDP [extracellular] → CDP [boundary] | several | - | - | -
Exchange of CDP  (reversible) | CDP [boundary] → CDP [extracellular] | several | - | - | -
Exchange of ({[ (2R, 3S, 5R)-3-Hydroxy-5- (5-Methyl-2, 4-Dioxo-1, 2, 3, 4-Tetrahydropyrimidin-1-Yl)Oxolan-2-Yl]Methyl Phosphonato}Oxy)Phosphonate | dTDP [extracellular] → dTDP [boundary] | several | - | - | -
Exchange of ({[ (2R, 3S, 5R)-3-Hydroxy-5- (5-Methyl-2, 4-Dioxo-1, 2, 3, 4-Tetrahydropyrimidin-1-Yl)Oxolan-2-Yl]Methyl Phosphonato}Oxy)Phosphonate  (reversible) | dTDP [boundary] → dTDP [extracellular] | several | - | - | -
Exchange of L-3-Cyanoalanine | L-3-cyanoalanine [extracellular] → L-3-cyanoalanine [boundary] | several | - | - | -
Exchange of L-3-Cyanoalanine  (reversible) | L-3-cyanoalanine [boundary] → L-3-cyanoalanine [extracellular] | several | - | - | -
Exchange of Antichymotrypsin | antichymotrypsin [extracellular] → antichymotrypsin [boundary] | several | - | - | -
Exchange of Antichymotrypsin  (reversible) | antichymotrypsin [boundary] → antichymotrypsin [extracellular] | several | - | - | -
Exchange of Antitrypsin | antitrypsin [extracellular] → antitrypsin [boundary] | several | - | - | -
Exchange of Antitrypsin  (reversible) | antitrypsin [boundary] → antitrypsin [extracellular] | several | - | - | -
Exchange of Apoa1 | apoA1 [extracellular] → apoA1 [boundary] | several | - | - | -
Exchange of Apoa1  (reversible) | apoA1 [boundary] → apoA1 [extracellular] | several | - | - | -
Exchange of Haptoglobin | haptoglobin [extracellular] → haptoglobin [boundary] | several | - | - | -
Exchange of Haptoglobin  (reversible) | haptoglobin [boundary] → haptoglobin [extracellular] | several | - | - | -
Exchange of Chitobiose | chitobiose [extracellular] → chitobiose [boundary] | several | - | - | -
Exchange of Chitobiose  (reversible) | chitobiose [boundary] → chitobiose [extracellular] | several | - | - | -
Exchange of Glutathionyl-Leuc4 | glutathionyl-leukotriene C4 [extracellular] → glutathionyl-leukotriene C4 [boundary] | several | - | - | -
Exchange of Glutathionyl-Leuc4  (reversible) | glutathionyl-leukotriene C4 [boundary] → glutathionyl-leukotriene C4 [extracellular] | several | - | - | -
Exchange of S-Glutathionyl-2-4-Dinitrobenzene | S-glutathionyl-2-4-dinitrobenzene [extracellular] → S-glutathionyl-2-4-dinitrobenzene [boundary] | several | - | - | -
Exchange of S-Glutathionyl-2-4-Dinitrobenzene  (reversible) | S-glutathionyl-2-4-dinitrobenzene [boundary] → S-glutathionyl-2-4-dinitrobenzene [extracellular] | several | - | - | -
Exchange of S-Glutathionyl-Ethacrynic-Acid | S-glutathionyl-ethacrynic acid [extracellular] → S-glutathionyl-ethacrynic acid [boundary] | several | - | - | -
Exchange of S-Glutathionyl-Ethacrynic-Acid  (reversible) | S-glutathionyl-ethacrynic acid [boundary] → S-glutathionyl-ethacrynic acid [extracellular] | several | - | - | -
Exchange of Reverse-Triiodthyronine | reverse triiodthyronine [extracellular] → reverse triiodthyronine [boundary] | several | - | - | -
Exchange of Reverse-Triiodthyronine  (reversible) | reverse triiodthyronine [boundary] → reverse triiodthyronine [extracellular] | several | - | - | -
Exchange of Malonyl Coenzyme A | malonyl-CoA [extracellular] → malonyl-CoA [boundary] | several | - | - | -
Exchange of Malonyl Coenzyme A  (reversible) | malonyl-CoA [boundary] → malonyl-CoA [extracellular] | several | - | - | -
Exchange of Arachidyl Coenzyme A | eicosanoyl-CoA [extracellular] → eicosanoyl-CoA [boundary] | several | - | - | -
Exchange of Arachidyl Coenzyme A  (reversible) | eicosanoyl-CoA [boundary] → eicosanoyl-CoA [extracellular] | several | - | - | -
Exchange of 3-Oxodocosanoyl Coenzyme A | 3-oxodocosanoyl-CoA [extracellular] → 3-oxodocosanoyl-CoA [boundary] | several | - | - | -
Exchange of 3-Oxodocosanoyl Coenzyme A  (reversible) | 3-oxodocosanoyl-CoA [boundary] → 3-oxodocosanoyl-CoA [extracellular] | several | - | - | -
Exchange of Maltononaose | maltononaose [extracellular] → maltononaose [boundary] | several | - | - | -
Exchange of Maltononaose  (reversible) | maltononaose [boundary] → maltononaose [extracellular] | several | - | - | -
Exchange of 2',3'-Cyclic UMP | 2,3-cyclic-UMP [extracellular] → 2,3-cyclic-UMP [boundary] | several | - | - | -
Exchange of 2',3'-Cyclic UMP  (reversible) | 2,3-cyclic-UMP [boundary] → 2,3-cyclic-UMP [extracellular] | several | - | - | -
Exchange of 3'-UMP | 3-UMP [extracellular] → 3-UMP [boundary] | several | - | - | -
Exchange of 3'-UMP  (reversible) | 3-UMP [boundary] → 3-UMP [extracellular] | several | - | - | -
Exchange of Kinetensin | kinetensin [extracellular] → kinetensin [boundary] | several | - | - | -
Exchange of Kinetensin  (reversible) | kinetensin [boundary] → kinetensin [extracellular] | several | - | - | -
Exchange of Kinetensin 1-8 | kinetensin 1-8 [extracellular] → kinetensin 1-8 [boundary] | several | - | - | -
Exchange of Kinetensin 1-8  (reversible) | kinetensin 1-8 [boundary] → kinetensin 1-8 [extracellular] | several | - | - | -
Exchange of Neuromedin N | neuromedin N [extracellular] → neuromedin N [boundary] | several | - | - | -
Exchange of Neuromedin N  (reversible) | neuromedin N [boundary] → neuromedin N [extracellular] | several | - | - | -
Exchange of Neuromedin N (1-4) | neuromedin N(1-4) [extracellular] → neuromedin N(1-4) [boundary] | several | - | - | -
Exchange of Neuromedin N (1-4)  (reversible) | neuromedin N(1-4) [boundary] → neuromedin N(1-4) [extracellular] | several | - | - | -
Exchange of N-Acylsphingosine | ceramide pool [extracellular] → ceramide pool [boundary] | several | - | - | -
Exchange of N-Acylsphingosine  (reversible) | ceramide pool [boundary] → ceramide pool [extracellular] | several | - | - | -
Exchange of Alloxan | alloxan [extracellular] → alloxan [boundary] | several | - | - | -
Exchange of Alloxan  (reversible) | alloxan [boundary] → alloxan [extracellular] | several | - | - | -
Exchange of (5Z, 9E, 14Z)- (8Xi, 11R, 12S)-11, 12-Epoxy-8-Hydroxyicosa-5, 9, 14-Trienoate | hepoxilin A3 [extracellular] → hepoxilin A3 [boundary] | several | - | - | -
Exchange of (5Z, 9E, 14Z)- (8Xi, 11R, 12S)-11, 12-Epoxy-8-Hydroxyicosa-5, 9, 14-Trienoate  (reversible) | hepoxilin A3 [boundary] → hepoxilin A3 [extracellular] | several | - | - | -
Exchange of Hexadecanedioic Acid Mono-L-Carnitine Ester | Hexadecanedioic Acid Mono-L-Carnitine Ester [extracellular] → Hexadecanedioic Acid Mono-L-Carnitine Ester [boundary] | several | - | - | -
Exchange of Hexadecanedioic Acid Mono-L-Carnitine Ester (reversible) | Hexadecanedioic Acid Mono-L-Carnitine Ester [boundary] → Hexadecanedioic Acid Mono-L-Carnitine Ester [extracellular] | several | - | - | -
Exchange of Docosenoic Acid (C22:1) | cis-erucic acid [extracellular] → cis-erucic acid [boundary] | several | - | - | -
Exchange of Docosenoic Acid (C22:1) (reversible) | cis-erucic acid [boundary] → cis-erucic acid [extracellular] | several | - | - | -
Exchange of Behenic Acid | behenic acid [extracellular] → behenic acid [boundary] | several | - | - | -
Exchange of Behenic Acid (reversible) | behenic acid [boundary] → behenic acid [extracellular] | several | - | - | -
Exchange of Carnosine | carnosine [extracellular] → carnosine [boundary] | several | - | - | -
Exchange of Carnosine (reversible) | carnosine [boundary] → carnosine [extracellular] | several | - | - | -
Exchange of FMN | FMN [extracellular] → FMN [boundary] | several | - | - | -
Exchange of FMN (reversible) | FMN [boundary] → FMN [extracellular] | several | - | - | -
Exchange of Quinolinic Acid | quinolinate [extracellular] → quinolinate [boundary] | several | - | - | -
Exchange of Quinolinic Acid (reversible) | quinolinate [boundary] → quinolinate [extracellular] | several | - | - | -
Exchange | 3-hydroxy-L-kynurenine [extracellular] → 3-hydroxy-L-kynurenine [boundary] | several | - | - | -
Exchange  (reversible) | 3-hydroxy-L-kynurenine [boundary] → 3-hydroxy-L-kynurenine [extracellular] | several | - | - | -
Exchange of O-Acetylcarnitine | O-acetylcarnitine [extracellular] → O-acetylcarnitine [boundary] | several | - | - | -
Exchange of O-Acetylcarnitine (reversible) | O-acetylcarnitine [boundary] → O-acetylcarnitine [extracellular] | several | - | - | -
Exchange of O-Propanoylcarnitine | O-propanoylcarnitine [extracellular] → O-propanoylcarnitine [boundary] | several | - | - | -
Exchange of O-Propanoylcarnitine (reversible) | O-propanoylcarnitine [boundary] → O-propanoylcarnitine [extracellular] | several | - | - | -
Exchange of 6Z,9Z-Octadecadienoylcarnitine | (6Z,9Z)-octadecadienoylcarnitine [extracellular] → (6Z,9Z)-octadecadienoylcarnitine [boundary] | several | - | - | -
Exchange of 6Z,9Z-Octadecadienoylcarnitine (reversible) | (6Z,9Z)-octadecadienoylcarnitine [boundary] → (6Z,9Z)-octadecadienoylcarnitine [extracellular] | several | - | - | -
Exchange of L-Oleoylcarnitine | octadecenoylcarnitine(5) [extracellular] → octadecenoylcarnitine(5) [boundary] | several | - | - | -
Exchange of L-Oleoylcarnitine (reversible) | octadecenoylcarnitine(5) [boundary] → octadecenoylcarnitine(5) [extracellular] | several | - | - | -
Exchange of O-Octadecanoyl-R-Carnitine | stearoylcarnitine [extracellular] → stearoylcarnitine [boundary] | several | - | - | -
Exchange of O-Octadecanoyl-R-Carnitine (reversible) | stearoylcarnitine [boundary] → stearoylcarnitine [extracellular] | several | - | - | -
Exchange of L-Palmitoylcarnitine | L-palmitoylcarnitine [extracellular] → L-palmitoylcarnitine [boundary] | several | - | - | -
Exchange of L-Palmitoylcarnitine (reversible) | L-palmitoylcarnitine [boundary] → L-palmitoylcarnitine [extracellular] | several | - | - | -
Exchange of Palmitoleoyl-Carnitine | palmitoleoyl-carnitine [extracellular] → palmitoleoyl-carnitine [boundary] | several | - | - | -
Exchange of Palmitoleoyl-Carnitine (reversible) | palmitoleoyl-carnitine [boundary] → palmitoleoyl-carnitine [extracellular] | several | - | - | -
Exchange of 12-Hydroperoxyeicosa-5, 8, 10, 14-Tetraenoate | 12(S)-HPETE [extracellular] → 12(S)-HPETE [boundary] | several | - | - | -
Exchange of 12-Hydroperoxyeicosa-5, 8, 10, 14-Tetraenoate (reversible) | 12(S)-HPETE [boundary] → 12(S)-HPETE [extracellular] | several | - | - | -
Exchange of 15-Keto-Prostaglandin F2A | 15-Keto-Prostaglandin F2A [extracellular] → 15-Keto-Prostaglandin F2A [boundary] | several | - | - | -
Exchange of 15-Keto-Prostaglandin F2A (reversible) | 15-Keto-Prostaglandin F2A [boundary] → 15-Keto-Prostaglandin F2A [extracellular] | several | - | - | -
Exchange of O-Arachidonoyl Ethanolamine | O-Arachidonoyl Ethanolamine [extracellular] → O-Arachidonoyl Ethanolamine [boundary] | several | - | - | -
Exchange of O-Arachidonoyl Ethanolamine (reversible) | O-Arachidonoyl Ethanolamine [boundary] → O-Arachidonoyl Ethanolamine [extracellular] | several | - | - | -
Exchange of 13(S)-HPODE | 13(S)-HPODE [extracellular] → 13(S)-HPODE [boundary] | several | - | - | -
Exchange of 13(S)-HPODE (reversible) | 13(S)-HPODE [boundary] → 13(S)-HPODE [extracellular] | several | - | - | -
Exchange of 15-Hydroxy- (8Z, 11Z, 13E)-Eicosatrienoate | 15(S)-HETrE [extracellular] → 15(S)-HETrE [boundary] | several | - | - | -
Exchange of 15-Hydroxy- (8Z, 11Z, 13E)-Eicosatrienoate (reversible) | 15(S)-HETrE [boundary] → 15(S)-HETrE [extracellular] | several | - | - | -
Exchange of C12:0-Ethanolamide, Didecanoyl Ethanolamide | C12:0-Ethanolamide, Didecanoyl Ethanolamide [extracellular] → C12:0-Ethanolamide, Didecanoyl Ethanolamide [boundary] | several | - | - | -
Exchange of C12:0-Ethanolamide, Didecanoyl Ethanolamide (reversible) | C12:0-Ethanolamide, Didecanoyl Ethanolamide [boundary] → C12:0-Ethanolamide, Didecanoyl Ethanolamide [extracellular] | several | - | - | -
Exchange of Dihomo-Gamma-Linolenoyl Ethanolamide | Dihomo-Gamma-Linolenoyl Ethanolamide [extracellular] → Dihomo-Gamma-Linolenoyl Ethanolamide [boundary] | several | - | - | -
Exchange of Dihomo-Gamma-Linolenoyl Ethanolamide (reversible) | Dihomo-Gamma-Linolenoyl Ethanolamide [boundary] → Dihomo-Gamma-Linolenoyl Ethanolamide [extracellular] | several | - | - | -
Exchange of Docosahexaenoyl Ethanolamide | Docosahexaenoyl Ethanolamide [extracellular] → Docosahexaenoyl Ethanolamide [boundary] | several | - | - | -
Exchange of Docosahexaenoyl Ethanolamide (reversible) | Docosahexaenoyl Ethanolamide [boundary] → Docosahexaenoyl Ethanolamide [extracellular] | several | - | - | -
Exchange of Docosatetraenoyl Ethanolamide (22:4, Delta 7, 10, 13, 16) | Docosatetraenoyl Ethanolamide (22:4, Delta 7, 10, 13, 16) [extracellular] → Docosatetraenoyl Ethanolamide (22:4, Delta 7, 10, 13, 16) [boundary] | several | - | - | -
Exchange of Docosatetraenoyl Ethanolamide (22:4, Delta 7, 10, 13, 16) (reversible) | Docosatetraenoyl Ethanolamide (22:4, Delta 7, 10, 13, 16) [boundary] → Docosatetraenoyl Ethanolamide (22:4, Delta 7, 10, 13, 16) [extracellular] | several | - | - | -
Exchange of Heptadecanoyl Thanolamide (C17:0) | Heptadecanoyl Thanolamide (C17:0) [extracellular] → Heptadecanoyl Thanolamide (C17:0) [boundary] | several | - | - | -
Exchange of Heptadecanoyl Thanolamide (C17:0) (reversible) | Heptadecanoyl Thanolamide (C17:0) [boundary] → Heptadecanoyl Thanolamide (C17:0) [extracellular] | several | - | - | -
Exchange of Hexadecenoyl Ethanolamide, C16:1-Ethanolamide (Delta 9) | Hexadecenoyl Ethanolamide, C16:1-Ethanolamide (Delta 9) [extracellular] → Hexadecenoyl Ethanolamide, C16:1-Ethanolamide (Delta 9) [boundary] | several | - | - | -
Exchange of Hexadecenoyl Ethanolamide, C16:1-Ethanolamide (Delta 9) (reversible) | Hexadecenoyl Ethanolamide, C16:1-Ethanolamide (Delta 9) [boundary] → Hexadecenoyl Ethanolamide, C16:1-Ethanolamide (Delta 9) [extracellular] | several | - | - | -
Exchange of Homogentisate | homogentisate [extracellular] → homogentisate [boundary] | several | - | - | -
Exchange of Homogentisate (reversible) | homogentisate [boundary] → homogentisate [extracellular] | several | - | - | -
Exchange of Linoleoyl Ethanolamide | Linoleoyl Ethanolamide [extracellular] → Linoleoyl Ethanolamide [boundary] | several | - | - | -
Exchange of Linoleoyl Ethanolamide (reversible) | Linoleoyl Ethanolamide [boundary] → Linoleoyl Ethanolamide [extracellular] | several | - | - | -
Exchange of Oleoyl Ethanolamide | Oleoyl Ethanolamide [extracellular] → Oleoyl Ethanolamide [boundary] | several | - | - | -
Exchange of Oleoyl Ethanolamide (reversible) | Oleoyl Ethanolamide [boundary] → Oleoyl Ethanolamide [extracellular] | several | - | - | -
Exchange of 2-Linoleoylglycerophosphocholine | 2-Linoleoylglycerophosphocholine [extracellular] → 2-Linoleoylglycerophosphocholine [boundary] | several | - | - | -
Exchange of 2-Linoleoylglycerophosphocholine (reversible) | 2-Linoleoylglycerophosphocholine [boundary] → 2-Linoleoylglycerophosphocholine [extracellular] | several | - | - | -
Exchange of 2-Oleoylglycerophosphocholine | 2-Oleoylglycerophosphocholine [extracellular] → 2-Oleoylglycerophosphocholine [boundary] | several | - | - | -
Exchange of 2-Oleoylglycerophosphocholine (reversible) | 2-Oleoylglycerophosphocholine [boundary] → 2-Oleoylglycerophosphocholine [extracellular] | several | - | - | -
Exchange of 2-Stearoylglycerophosphocholine | 2-Stearoylglycerophosphocholine [extracellular] → 2-Stearoylglycerophosphocholine [boundary] | several | - | - | -
Exchange of 2-Stearoylglycerophosphocholine (reversible) | 2-Stearoylglycerophosphocholine [boundary] → 2-Stearoylglycerophosphocholine [extracellular] | several | - | - | -
Exchange of 1-Arachidonoyl-Glycero-3-Phosphocholine | 1-Arachidonoyl-Glycero-3-Phosphocholine [extracellular] → 1-Arachidonoyl-Glycero-3-Phosphocholine [boundary] | several | - | - | -
Exchange of 1-Arachidonoyl-Glycero-3-Phosphocholine (reversible) | 1-Arachidonoyl-Glycero-3-Phosphocholine [boundary] → 1-Arachidonoyl-Glycero-3-Phosphocholine [extracellular] | several | - | - | -
Exchange of 1-Docosahexaenoylglycerophosphocholine | 1-Docosahexaenoylglycerophosphocholine [extracellular] → 1-Docosahexaenoylglycerophosphocholine [boundary] | several | - | - | -
Exchange of 1-Docosahexaenoylglycerophosphocholine (reversible) | 1-Docosahexaenoylglycerophosphocholine [boundary] → 1-Docosahexaenoylglycerophosphocholine [extracellular] | several | - | - | -
Exchange of 1-Eicosadienoylglycerophosphocholine (Delta 11, 14) | 1-Eicosadienoylglycerophosphocholine (Delta 11,14) [extracellular] → 1-Eicosadienoylglycerophosphocholine (Delta 11,14) [boundary] | several | - | - | -
Exchange of 1-Eicosadienoylglycerophosphocholine (Delta 11, 14) (reversible) | 1-Eicosadienoylglycerophosphocholine (Delta 11,14) [boundary] → 1-Eicosadienoylglycerophosphocholine (Delta 11,14) [extracellular] | several | - | - | -
Exchange of 1-Eicosatrienoylglycerophosphocholine (Delta 11, 14, 17) | 1-Eicosatrienoylglycerophosphocholine (Delta 11, 14, 17) [extracellular] → 1-Eicosatrienoylglycerophosphocholine (Delta 11, 14, 17) [boundary] | several | - | - | -
Exchange of 1-Eicosatrienoylglycerophosphocholine (Delta 11, 14, 17) (reversible) | 1-Eicosatrienoylglycerophosphocholine (Delta 11, 14, 17) [boundary] → 1-Eicosatrienoylglycerophosphocholine (Delta 11, 14, 17) [extracellular] | several | - | - | -
Exchange of 1-Heptadecanoylglycerophosphocholine | 1-Heptadecanoylglycerophosphocholine [extracellular] → 1-Heptadecanoylglycerophosphocholine [boundary] | several | - | - | -
Exchange of 1-Heptadecanoylglycerophosphocholine (reversible) | 1-Heptadecanoylglycerophosphocholine [boundary] → 1-Heptadecanoylglycerophosphocholine [extracellular] | several | - | - | -
Exchange of 1-Linoleoylglycerophosphocholine (Delta 9, 12) | 1-Linoleoylglycerophosphocholine (Delta 9,12) [extracellular] → 1-Linoleoylglycerophosphocholine (Delta 9,12) [boundary] | several | - | - | -
Exchange of 1-Linoleoylglycerophosphocholine (Delta 9, 12) (reversible) | 1-Linoleoylglycerophosphocholine (Delta 9,12) [boundary] → 1-Linoleoylglycerophosphocholine (Delta 9,12) [extracellular] | several | - | - | -
Exchange of 1-Myristoylglycerophosphocholine | 1-Myristoylglycerophosphocholine [extracellular] → 1-Myristoylglycerophosphocholine [boundary] | several | - | - | -
Exchange of 1-Myristoylglycerophosphocholine (reversible) | 1-Myristoylglycerophosphocholine [boundary] → 1-Myristoylglycerophosphocholine [extracellular] | several | - | - | -
Exchange of 1-Pentadecanoylglycerophosphocholine, Sn1-Lpc (15:0) | 1-Pentadecanoylglycerophosphocholine, Sn1-Lpc (15:0) [extracellular] → 1-Pentadecanoylglycerophosphocholine, Sn1-Lpc (15:0) [boundary] | several | - | - | -
Exchange of 1-Pentadecanoylglycerophosphocholine, Sn1-Lpc (15:0) (reversible) | 1-Pentadecanoylglycerophosphocholine, Sn1-Lpc (15:0) [boundary] → 1-Pentadecanoylglycerophosphocholine, Sn1-Lpc (15:0) [extracellular] | several | - | - | -
Exchange of 1-Octadeca-Trienoylglycerophosphocholine, Sn1-Lpc (18:3, Delta 9, 12, 15) | 1-Octadeca-Trienoylglycerophosphocholine, Sn1-Lpc (18:3, Delta 9, 12, 15) [extracellular] → 1-Octadeca-Trienoylglycerophosphocholine, Sn1-Lpc (18:3, Delta 9, 12, 15) [boundary] | several | - | - | -
Exchange of 1-Octadeca-Trienoylglycerophosphocholine, Sn1-Lpc (18:3, Delta 9, 12, 15) (reversible) | 1-Octadeca-Trienoylglycerophosphocholine, Sn1-Lpc (18:3, Delta 9, 12, 15) [boundary] → 1-Octadeca-Trienoylglycerophosphocholine, Sn1-Lpc (18:3, Delta 9, 12, 15) [extracellular] | several | - | - | -
Exchange of 1-Octadeca-Trienoylglycerophosphocholine, Sn1-Lpc (18:3, Delta 6, 9, 12) | 1-Octadeca-Trienoylglycerophosphocholine, Sn1-Lpc (18:3, Delta 6, 9, 12) [extracellular] → 1-Octadeca-Trienoylglycerophosphocholine, Sn1-Lpc (18:3, Delta 6, 9, 12) [boundary] | several | - | - | -
Exchange of 1-Octadeca-Trienoylglycerophosphocholine, Sn1-Lpc (18:3, Delta 6, 9, 12) (reversible) | 1-Octadeca-Trienoylglycerophosphocholine, Sn1-Lpc (18:3, Delta 6, 9, 12) [boundary] → 1-Octadeca-Trienoylglycerophosphocholine, Sn1-Lpc (18:3, Delta 6, 9, 12) [extracellular] | several | - | - | -
Exchange of 1-NoNADecanoylglycerophosphocholine, Sn1-Lpc (19:0) | 1-Nonadecanoylglycerophosphocholine, Sn1-Lpc (19:0) [extracellular] → 1-Nonadecanoylglycerophosphocholine, Sn1-Lpc (19:0) [boundary] | several | - | - | -
Exchange of 1-NoNADecanoylglycerophosphocholine, Sn1-Lpc (19:0) (reversible) | 1-Nonadecanoylglycerophosphocholine, Sn1-Lpc (19:0) [boundary] → 1-Nonadecanoylglycerophosphocholine, Sn1-Lpc (19:0) [extracellular] | several | - | - | -
Exchange of 1-Eicosenoylglycerophosphocholine (Delta 11) , Sn1-Lpc (20:1) | 1-Eicosenoylglycerophosphocholine (Delta 11) ,Sn1-Lpc (20:1) [extracellular] → 1-Eicosenoylglycerophosphocholine (Delta 11) ,Sn1-Lpc (20:1) [boundary] | several | - | - | -
Exchange of 1-Eicosenoylglycerophosphocholine (Delta 11) , Sn1-Lpc (20:1) (reversible) | 1-Eicosenoylglycerophosphocholine (Delta 11) ,Sn1-Lpc (20:1) [boundary] → 1-Eicosenoylglycerophosphocholine (Delta 11) ,Sn1-Lpc (20:1) [extracellular] | several | - | - | -
Exchange of 1-Dihomo-Linolenoylglycerophosphocholine (20:3, Delta 8, 11, 14), Lysopc A C20:3 | 1-Dihomo-Linolenoylglycerophosphocholine (20:3, Delta 8, 11, 14), Lysopc A C20:3 [extracellular] → 1-Dihomo-Linolenoylglycerophosphocholine (20:3, Delta 8, 11, 14), Lysopc A C20:3 [boundary] | several | - | - | -
Exchange of 1-Dihomo-Linolenoylglycerophosphocholine (20:3, Delta 8, 11, 14), Lysopc A C20:3 (reversible) | 1-Dihomo-Linolenoylglycerophosphocholine (20:3, Delta 8, 11, 14), Lysopc A C20:3 [boundary] → 1-Dihomo-Linolenoylglycerophosphocholine (20:3, Delta 8, 11, 14), Lysopc A C20:3 [extracellular] | several | - | - | -
Exchange of 1-Eicosatetraenoylglycerophosphocholine (Delta 8, 11, 14, 17), Sn1-Lpc (20:4) | 1-Eicosatetraenoylglycerophosphocholine (Delta 8, 11, 14, 17), Sn1-Lpc (20:4) [extracellular] → 1-Eicosatetraenoylglycerophosphocholine (Delta 8, 11, 14, 17), Sn1-Lpc (20:4) [boundary] | several | - | - | -
Exchange of 1-Eicosatetraenoylglycerophosphocholine (Delta 8, 11, 14, 17), Sn1-Lpc (20:4) (reversible) | 1-Eicosatetraenoylglycerophosphocholine (Delta 8, 11, 14, 17), Sn1-Lpc (20:4) [boundary] → 1-Eicosatetraenoylglycerophosphocholine (Delta 8, 11, 14, 17), Sn1-Lpc (20:4) [extracellular] | several | - | - | -
Exchange of 1-Eicosapentenoylglycerophosphocholine (Delta 5, 8, 11, 14, 17), Sn1-Lpc (20:5) | 1-Eicosapentenoylglycerophosphocholine (Delta 5, 8, 11, 14, 17), Sn1-Lpc (20:5) [extracellular] → 1-Eicosapentenoylglycerophosphocholine (Delta 5, 8, 11, 14, 17), Sn1-Lpc (20:5) [boundary] | several | - | - | -
Exchange of 1-Eicosapentenoylglycerophosphocholine (Delta 5, 8, 11, 14, 17), Sn1-Lpc (20:5) (reversible) | 1-Eicosapentenoylglycerophosphocholine (Delta 5, 8, 11, 14, 17), Sn1-Lpc (20:5) [boundary] → 1-Eicosapentenoylglycerophosphocholine (Delta 5, 8, 11, 14, 17), Sn1-Lpc (20:5) [extracellular] | several | - | - | -
Exchange of 1-Docosatetraenoylglycerophosphocholine (Delta 7, 10, 13, 16), Sn1-Lpc (22:4) | 1-Docosatetraenoylglycerophosphocholine (Delta 7, 10, 13, 16), Sn1-Lpc (22:4) [extracellular] → 1-Docosatetraenoylglycerophosphocholine (Delta 7, 10, 13, 16), Sn1-Lpc (22:4) [boundary] | several | - | - | -
Exchange of 1-Docosatetraenoylglycerophosphocholine (Delta 7, 10, 13, 16), Sn1-Lpc (22:4) (reversible) | 1-Docosatetraenoylglycerophosphocholine (Delta 7, 10, 13, 16), Sn1-Lpc (22:4) [boundary] → 1-Docosatetraenoylglycerophosphocholine (Delta 7, 10, 13, 16), Sn1-Lpc (22:4) [extracellular] | several | - | - | -
Exchange of 1-Docosapentenoylglycerophosphocholine (Delta 7, 10, 13, 16, 19), Sn1-Lpc (22:5)-W3 | 1-Docosapentenoylglycerophosphocholine (Delta 7, 10, 13, 16, 19), Sn1-Lpc (22:5)-W3 [extracellular] → 1-Docosapentenoylglycerophosphocholine (Delta 7, 10, 13, 16, 19), Sn1-Lpc (22:5)-W3 [boundary] | several | - | - | -
Exchange of 1-Docosapentenoylglycerophosphocholine (Delta 7, 10, 13, 16, 19), Sn1-Lpc (22:5)-W3 (reversible) | 1-Docosapentenoylglycerophosphocholine (Delta 7, 10, 13, 16, 19), Sn1-Lpc (22:5)-W3 [boundary] → 1-Docosapentenoylglycerophosphocholine (Delta 7, 10, 13, 16, 19), Sn1-Lpc (22:5)-W3 [extracellular] | several | - | - | -
Exchange of 1-Docosapentenoylglycerophosphocholine (Delta 4, 7, 10, 13, 16), Sn1-Lpc (22:5)-W6 | 1-Docosapentenoylglycerophosphocholine (Delta 4, 7, 10, 13, 16), Sn1-Lpc (22:5)-W6 [extracellular] → 1-Docosapentenoylglycerophosphocholine (Delta 4, 7, 10, 13, 16), Sn1-Lpc (22:5)-W6 [boundary] | several | - | - | -
Exchange of 1-Docosapentenoylglycerophosphocholine (Delta 4, 7, 10, 13, 16), Sn1-Lpc (22:5)-W6 (reversible) | 1-Docosapentenoylglycerophosphocholine (Delta 4, 7, 10, 13, 16), Sn1-Lpc (22:5)-W6 [boundary] → 1-Docosapentenoylglycerophosphocholine (Delta 4, 7, 10, 13, 16), Sn1-Lpc (22:5)-W6 [extracellular] | several | - | - | -
Exchange of 1-Docosahexenoylglycerophosphocholine (Delta 4, 7, 10, 13, 16, 19), Sn1-Lpc (22:6) | 1-Docosahexenoylglycerophosphocholine (Delta 4, 7, 10, 13, 16, 19), Sn1-Lpc (22:6) [extracellular] → 1-Docosahexenoylglycerophosphocholine (Delta 4, 7, 10, 13, 16, 19), Sn1-Lpc (22:6) [boundary] | several | - | - | -
Exchange of 1-Docosahexenoylglycerophosphocholine (Delta 4, 7, 10, 13, 16, 19), Sn1-Lpc (22:6) (reversible) | 1-Docosahexenoylglycerophosphocholine (Delta 4, 7, 10, 13, 16, 19), Sn1-Lpc (22:6) [boundary] → 1-Docosahexenoylglycerophosphocholine (Delta 4, 7, 10, 13, 16, 19), Sn1-Lpc (22:6) [extracellular] | several | - | - | -
Exchange of 1-Lignocericylglycerophosphocholine (24:0), Lysopc A C24 | 1-Lignocericylglycerophosphocholine (24:0), Lysopc A C24 [extracellular] → 1-Lignocericylglycerophosphocholine (24:0), Lysopc A C24 [boundary] | several | - | - | -
Exchange of 1-Lignocericylglycerophosphocholine (24:0), Lysopc A C24 (reversible) | 1-Lignocericylglycerophosphocholine (24:0), Lysopc A C24 [boundary] → 1-Lignocericylglycerophosphocholine (24:0), Lysopc A C24 [extracellular] | several | - | - | -
Exchange of 1-Oleoylglycerophosphocholine (Delta 9) | 1-Oleoylglycerophosphocholine (Delta 9) [extracellular] → 1-Oleoylglycerophosphocholine (Delta 9) [boundary] | several | - | - | -
Exchange of 1-Oleoylglycerophosphocholine (Delta 9) (reversible) | 1-Oleoylglycerophosphocholine (Delta 9) [boundary] → 1-Oleoylglycerophosphocholine (Delta 9) [extracellular] | several | - | - | -
Exchange of 1-Palmitoylglycerophosphocholine | 1-Palmitoylglycerophosphocholine [extracellular] → 1-Palmitoylglycerophosphocholine [boundary] | several | - | - | -
Exchange of 1-Palmitoylglycerophosphocholine (reversible) | 1-Palmitoylglycerophosphocholine [boundary] → 1-Palmitoylglycerophosphocholine [extracellular] | several | - | - | -
Exchange of 1-Palmitoleoylglycerophosphocholine (Delta 9) | 1-Palmitoleoylglycerophosphocholine (Delta 9) [extracellular] → 1-Palmitoleoylglycerophosphocholine (Delta 9) [boundary] | several | - | - | -
Exchange of 1-Palmitoleoylglycerophosphocholine (Delta 9) (reversible) | 1-Palmitoleoylglycerophosphocholine (Delta 9) [boundary] → 1-Palmitoleoylglycerophosphocholine (Delta 9) [extracellular] | several | - | - | -
Exchange of 1-Stearoylglycerophosphocholine | 1-Stearoylglycerophosphocholine [extracellular] → 1-Stearoylglycerophosphocholine [boundary] | several | - | - | -
Exchange of 1-Stearoylglycerophosphocholine (reversible) | 1-Stearoylglycerophosphocholine [boundary] → 1-Stearoylglycerophosphocholine [extracellular] | several | - | - | -
Exchange of Erythro-5-Hydroxy-L-Lysinium | L-hydroxylysine [extracellular] → L-hydroxylysine [boundary] | several | - | - | -
Exchange of Erythro-5-Hydroxy-L-Lysinium (reversible) | L-hydroxylysine [boundary] → L-hydroxylysine [extracellular] | several | - | - | -
Exchange of 1-Didecanoylglycerophosphoethanolamine (C12:0 Pe) | 1-Didecanoylglycerophosphoethanolamine (C12:0 Pe) [extracellular] → 1-Didecanoylglycerophosphoethanolamine (C12:0 Pe) [boundary] | several | - | - | -
Exchange of 1-Didecanoylglycerophosphoethanolamine (C12:0 Pe) (reversible) | 1-Didecanoylglycerophosphoethanolamine (C12:0 Pe) [boundary] → 1-Didecanoylglycerophosphoethanolamine (C12:0 Pe) [extracellular] | several | - | - | -
Exchange of 1-Tridecanoylglycerophosphoethanolamine (C13:0 Pe) | 1-Tridecanoylglycerophosphoethanolamine (C13:0 Pe) [extracellular] → 1-Tridecanoylglycerophosphoethanolamine (C13:0 Pe) [boundary] | several | - | - | -
Exchange of 1-Tridecanoylglycerophosphoethanolamine (C13:0 Pe) (reversible) | 1-Tridecanoylglycerophosphoethanolamine (C13:0 Pe) [boundary] → 1-Tridecanoylglycerophosphoethanolamine (C13:0 Pe) [extracellular] | several | - | - | -
Exchange of 1-Myristoylglycerophosphoethanolamine (C14:0 Pe) | 1-Myristoylglycerophosphoethanolamine (C14:0 Pe) [extracellular] → 1-Myristoylglycerophosphoethanolamine (C14:0 Pe) [boundary] | several | - | - | -
Exchange of 1-Myristoylglycerophosphoethanolamine (C14:0 Pe) (reversible) | 1-Myristoylglycerophosphoethanolamine (C14:0 Pe) [boundary] → 1-Myristoylglycerophosphoethanolamine (C14:0 Pe) [extracellular] | several | - | - | -
Exchange of 1-Pentadecanoylglycerophosphoethanolamine (C15:0 Pe) | 1-Pentadecanoylglycerophosphoethanolamine (C15:0 Pe) [extracellular] → 1-Pentadecanoylglycerophosphoethanolamine (C15:0 Pe) [boundary] | several | - | - | -
Exchange of 1-Pentadecanoylglycerophosphoethanolamine (C15:0 Pe) (reversible) | 1-Pentadecanoylglycerophosphoethanolamine (C15:0 Pe) [boundary] → 1-Pentadecanoylglycerophosphoethanolamine (C15:0 Pe) [extracellular] | several | - | - | -
Exchange of 1-Hexadecenoylglycerophosphoethanolamine (C16:1 Pe, Delta 9) | 1-Hexadecenoylglycerophosphoethanolamine (C16:1 Pe, Delta 9) [extracellular] → 1-Hexadecenoylglycerophosphoethanolamine (C16:1 Pe, Delta 9) [boundary] | several | - | - | -
Exchange of 1-Hexadecenoylglycerophosphoethanolamine (C16:1 Pe, Delta 9) (reversible) | 1-Hexadecenoylglycerophosphoethanolamine (C16:1 Pe, Delta 9) [boundary] → 1-Hexadecenoylglycerophosphoethanolamine (C16:1 Pe, Delta 9) [extracellular] | several | - | - | -
Exchange of 1-Heptadecanoylglycerophosphoethanolamine (C17:0 Pe) | 1-Heptadecanoylglycerophosphoethanolamine (C17:0 Pe) [extracellular] → 1-Heptadecanoylglycerophosphoethanolamine (C17:0 Pe) [boundary] | several | - | - | -
Exchange of 1-Heptadecanoylglycerophosphoethanolamine (C17:0 Pe) (reversible) | 1-Heptadecanoylglycerophosphoethanolamine (C17:0 Pe) [boundary] → 1-Heptadecanoylglycerophosphoethanolamine (C17:0 Pe) [extracellular] | several | - | - | -
Exchange of 1-Eicosatrienoylglycerophosphoethanolamine (Delta 11, 14, 17), Lpe (20:3) | 1-Eicosatrienoylglycerophosphoethanolamine (Delta 11, 14, 17), Lpe (20:3) [extracellular] → 1-Eicosatrienoylglycerophosphoethanolamine (Delta 11, 14, 17), Lpe (20:3) [boundary] | several | - | - | -
Exchange of 1-Eicosatrienoylglycerophosphoethanolamine (Delta 11, 14, 17), Lpe (20:3) (reversible) | 1-Eicosatrienoylglycerophosphoethanolamine (Delta 11, 14, 17), Lpe (20:3) [boundary] → 1-Eicosatrienoylglycerophosphoethanolamine (Delta 11, 14, 17), Lpe (20:3) [extracellular] | several | - | - | -
Exchange of 1-Docosatetraenoyglycerophosphoethanolamine (22:4, Delta 7, 10, 13, 16) | 1-Docosatetraenoyglycerophosphoethanolamine (22:4, Delta 7, 10, 13, 16) [extracellular] → 1-Docosatetraenoyglycerophosphoethanolamine (22:4, Delta 7, 10, 13, 16) [boundary] | several | - | - | -
Exchange of 1-Docosatetraenoyglycerophosphoethanolamine (22:4, Delta 7, 10, 13, 16) (reversible) | 1-Docosatetraenoyglycerophosphoethanolamine (22:4, Delta 7, 10, 13, 16) [boundary] → 1-Docosatetraenoyglycerophosphoethanolamine (22:4, Delta 7, 10, 13, 16) [extracellular] | several | - | - | -
Exchange of 1-Docosahexenoylglyceroethanolamine (Delta 4, 7, 10, 13, 16, 19), Lpe (22:6) | 1-Docosahexenoylglyceroethanolamine (Delta 4, 7, 10, 13, 16, 19), Lpe (22:6) [extracellular] → 1-Docosahexenoylglyceroethanolamine (Delta 4, 7, 10, 13, 16, 19), Lpe (22:6) [boundary] | several | - | - | -
Exchange of 1-Docosahexenoylglyceroethanolamine (Delta 4, 7, 10, 13, 16, 19), Lpe (22:6) (reversible) | 1-Docosahexenoylglyceroethanolamine (Delta 4, 7, 10, 13, 16, 19), Lpe (22:6) [boundary] → 1-Docosahexenoylglyceroethanolamine (Delta 4, 7, 10, 13, 16, 19), Lpe (22:6) [extracellular] | several | - | - | -
Exchange of 2-Linoleoylglycerophosphoethanolamine | 2-Linoleoylglycerophosphoethanolamine [extracellular] → 2-Linoleoylglycerophosphoethanolamine [boundary] | several | - | - | -
Exchange of 2-Linoleoylglycerophosphoethanolamine (reversible) | 2-Linoleoylglycerophosphoethanolamine [boundary] → 2-Linoleoylglycerophosphoethanolamine [extracellular] | several | - | - | -
Exchange of 1-Arachidonoyl-Sn-Glycero-3-Phosphoethanolamine | 1-Arachidonoyl-Sn-Glycero-3-Phosphoethanolamine [extracellular] → 1-Arachidonoyl-Sn-Glycero-3-Phosphoethanolamine [boundary] | several | - | - | -
Exchange of 1-Arachidonoyl-Sn-Glycero-3-Phosphoethanolamine (reversible) | 1-Arachidonoyl-Sn-Glycero-3-Phosphoethanolamine [boundary] → 1-Arachidonoyl-Sn-Glycero-3-Phosphoethanolamine [extracellular] | several | - | - | -
Exchange of 1-Dihomo-Linolenoylglycerophosphoethanolamine (20:3, Delta 8, 11, 14) | 1-Dihomo-Linolenoylglycerophosphoethanolamine (20:3, Delta 8, 11, 14) [extracellular] → 1-Dihomo-Linolenoylglycerophosphoethanolamine (20:3, Delta 8, 11, 14) [boundary] | several | - | - | -
Exchange of 1-Dihomo-Linolenoylglycerophosphoethanolamine (20:3, Delta 8, 11, 14) (reversible) | 1-Dihomo-Linolenoylglycerophosphoethanolamine (20:3, Delta 8, 11, 14) [boundary] → 1-Dihomo-Linolenoylglycerophosphoethanolamine (20:3, Delta 8, 11, 14) [extracellular] | several | - | - | -
Exchange of 1-Linoleoylglycerophosphoethanolamine (Delta 9, 12) | 1-Linoleoylglycerophosphoethanolamine (Delta 9,12) [extracellular] → 1-Linoleoylglycerophosphoethanolamine (Delta 9,12) [boundary] | several | - | - | -
Exchange of 1-Linoleoylglycerophosphoethanolamine (Delta 9, 12) (reversible) | 1-Linoleoylglycerophosphoethanolamine (Delta 9,12) [boundary] → 1-Linoleoylglycerophosphoethanolamine (Delta 9,12) [extracellular] | several | - | - | -
Exchange of Pentadecanoyl Thanolamide (C15:0) | Pentadecanoyl Thanolamide (C15:0) [extracellular] → Pentadecanoyl Thanolamide (C15:0) [boundary] | several | - | - | -
Exchange of Pentadecanoyl Thanolamide (C15:0) (reversible) | Pentadecanoyl Thanolamide (C15:0) [boundary] → Pentadecanoyl Thanolamide (C15:0) [extracellular] | several | - | - | -
Exchange of 1-Oleoylglycerophosphoethanolamine (Delta 9) | 1-Oleoylglycerophosphoethanolamine (Delta 9) [extracellular] → 1-Oleoylglycerophosphoethanolamine (Delta 9) [boundary] | several | - | - | -
Exchange of 1-Oleoylglycerophosphoethanolamine (Delta 9) (reversible) | 1-Oleoylglycerophosphoethanolamine (Delta 9) [boundary] → 1-Oleoylglycerophosphoethanolamine (Delta 9) [extracellular] | several | - | - | -
Exchange of 1-Palmitoylglycerophosphoethanolamine | 1-Palmitoylglycerophosphoethanolamine [extracellular] → 1-Palmitoylglycerophosphoethanolamine [boundary] | several | - | - | -
Exchange of 1-Palmitoylglycerophosphoethanolamine (reversible) | 1-Palmitoylglycerophosphoethanolamine [boundary] → 1-Palmitoylglycerophosphoethanolamine [extracellular] | several | - | - | -
Exchange of 1-Stearoylglycerophosphoethanolamine | 1-Stearoylglycerophosphoethanolamine [extracellular] → 1-Stearoylglycerophosphoethanolamine [boundary] | several | - | - | -
Exchange of 1-Stearoylglycerophosphoethanolamine (reversible) | 1-Stearoylglycerophosphoethanolamine [boundary] → 1-Stearoylglycerophosphoethanolamine [extracellular] | several | - | - | -
Exchange of Palmitoylethanolamide | Palmitoylethanolamide [extracellular] → Palmitoylethanolamide [boundary] | several | - | - | -
Exchange of Palmitoylethanolamide (reversible) | Palmitoylethanolamide [boundary] → Palmitoylethanolamide [extracellular] | several | - | - | -
Exchange of Sphingomyelin (D18:0/24:1) | Sm (D18:0/24:1), Sphingomyelin [extracellular] → Sm (D18:0/24:1), Sphingomyelin [boundary] | several | - | - | -
Exchange of Sphingomyelin (D18:0/24:1) (reversible) | Sm (D18:0/24:1), Sphingomyelin [boundary] → Sm (D18:0/24:1), Sphingomyelin [extracellular] | several | - | - | -
Exchange of Sphingomyelin (D18:1/14:0) | Sm (D18:1/14:0), Sphingomyelin [extracellular] → Sm (D18:1/14:0), Sphingomyelin [boundary] | several | - | - | -
Exchange of Sphingomyelin (D18:1/14:0) (reversible) | Sm (D18:1/14:0), Sphingomyelin [boundary] → Sm (D18:1/14:0), Sphingomyelin [extracellular] | several | - | - | -
Exchange of Sphingomyelin (D18:1/15:0) | Sm (D18:1/15:0), Sphingomyelin [extracellular] → Sm (D18:1/15:0), Sphingomyelin [boundary] | several | - | - | -
Exchange of Sphingomyelin (D18:1/15:0) (reversible) | Sm (D18:1/15:0), Sphingomyelin [boundary] → Sm (D18:1/15:0), Sphingomyelin [extracellular] | several | - | - | -

Subsystem: Exchange/demand reactions